One subsystem of Path2Models BMID000000142253, a genome-scale metabolic model of Listeria monocytogenes La111: 6 reactions and 9 genes.
The model assigns no subsystems; reactions are grouped by the KEGG pathway of their KEGG reaction, so a group may be only a fragment of its pathway. Arrows are two-way because the pipeline did not curate directions.

1. L-Alanine:NAD+ oxidoreductase (deaminating), EC 1.4.1.1
   H2O + L-alanine zwitterion + NAD(+) <-> H(+) + NADH(2-) + NH4(+) + pyruvate  (intracellular)
   Genes: BN418_1854
   KEGG R00396

2. L-glutamate:NAD+ oxidoreductase (deaminating), EC 1.4.1.2, 1.4.1.3, 1.4.1.4
   H2O + NAD(+) + L-glutamate <-> H(+) + NADH(2-) + NH4(+) + 2-oxoglutarate  (intracellular)
   Genes: BN418_0642 or BN418_2074 or BN418_2078 or BN418_2081 or BN418_2279
   KEGG R00243

3. acetyl-CoA:phosphate acetyltransferase, EC 2.3.1.8
   CoA + acetyl phosphate(2-) <-> acetyl-CoA(4-) + phosphate  (intracellular)
   Genes: BN418_2530
   KEGG R00230

4. 3-Sulfo-L-alanine carboxy-lyase (taurine-forming), EC 4.1.1.-, 4.1.1.15, 4.1.1.29
   H(+) + L-cysteate(1-) <-> CO(2) + taurine  (intracellular)
   Genes: BN418_2881
   KEGG R01682

5. 3-Sulfino-L-alanine carboxy-lyase, EC 4.1.1.15, 4.1.1.29
   H(+) + 3-sulfino-L-alanine <-> CO(2) + hypotaurine zwitterion  (intracellular)
   Genes: BN418_2881
   KEGG R02466

6. ATP:acetate phosphotransferase, EC 2.7.2.1, 2.7.2.15
   acetyl phosphate(2-) + ADP <-> acetate + ATP  (intracellular)
   Genes: BN418_1371
   KEGG R00315

Genes: BN418_1854, BN418_2530, BN418_2881, BN418_1371, BN418_0642, BN418_2074, BN418_2078, BN418_2081, BN418_2279

Subsystem: Taurine and hypotaurine metabolism